A KEGG organism pathway
Organism: Leptospira tipperaryensis (Prokaryotes > Bacteria > Spirochaetota > Leptospira)
The steps and any description are KEGG's general ones. This genome's genes are matched to them by orthology.

[Reaction sequence 1]
Step 1: D-Fructose 6-phosphate + D-Glyceraldehyde 3-phosphate <=> D-Erythrose 4-phosphate + D-Xylulose 5-phosphate (R01067, EC 2.2.1.1). Catalysed by transketolase: A0128_03435, A0128_11745.
Step 2: D-Erythrose 4-phosphate + D-Fructose 6-phosphate <=> Sedoheptulose 7-phosphate + D-Glyceraldehyde 3-phosphate. Sedoheptulose 7-phosphate + D-Glyceraldehyde 3-phosphate <=> D-Erythrose 4-phosphate + D-Fructose 6-phosphate (R08575, EC 2.2.1.2). Catalysed by transaldolase: A0128_10420.
Step 3: Sedoheptulose 7-phosphate + D-Glyceraldehyde 3-phosphate <=> D-Ribose 5-phosphate + D-Xylulose 5-phosphate (R01641, EC 2.2.1.1). Catalysed by transketolase: A0128_03435, A0128_11745.
Step 4: D-Xylulose 5-phosphate <=> D-Ribulose 5-phosphate. D-Ribulose 5-phosphate <=> D-Xylulose 5-phosphate (R01529, EC 5.1.3.1). Catalysed by ribulose-phosphate 3-epimerase: A0128_09900.
Step 5: D-Ribulose 5-phosphate <=> D-Ribose 5-phosphate. D-Ribose 5-phosphate <=> D-Ribulose 5-phosphate (R01056, EC 5.3.1.6). Catalysed by ribose 5-phosphate isomerase B: A0128_18090.

[Reaction sequence 2 (genes listed for only part of it)]
Step 1: CO2 + D-Ribulose 1,5-bisphosphate <=> 3-Phospho-D-glycerate. Reaction R00024. No gene is listed for this step.
Step 2: 3-Phospho-D-glycerate <=> 3-Phospho-D-glyceroyl phosphate. ATP + 3-Phospho-D-glycerate <=> ADP + 3-Phospho-D-glyceroyl phosphate (R01512, EC 2.7.2.3). Catalysed by phosphoglycerate kinase: pgk (A0128_07775).
Step 3: 3-Phospho-D-glyceroyl phosphate <=> D-Glyceraldehyde 3-phosphate. D-Glyceraldehyde 3-phosphate + Orthophosphate + NAD+ <=> 3-Phospho-D-glyceroyl phosphate + NADH + H+ (R01061, EC 1.2.1.12). Catalysed by glyceraldehyde 3-phosphate dehydrogenase (phosphorylating): A0128_07780.
Step 4: D-Glyceraldehyde 3-phosphate <=> Glycerone phosphate (R01015, EC 5.3.1.1). Catalysed by triosephosphate isomerase (TIM): A0128_07765.
Step 5: D-Glyceraldehyde 3-phosphate + Glycerone phosphate <=> D-Fructose 1,6-bisphosphate. D-Fructose 1,6-bisphosphate <=> Glycerone phosphate + D-Glyceraldehyde 3-phosphate (R01068, EC 4.1.2.13). Catalysed by fructose-bisphosphate aldolase, class I: A0128_07220.
Step 6: D-Fructose 1,6-bisphosphate <=> D-Fructose 6-phosphate. D-Fructose 1,6-bisphosphate + H2O <=> D-Fructose 6-phosphate + Orthophosphate (R00762, EC 3.1.3.11). Catalysed by fructose-1,6-bisphosphatase I: A0128_09605.
Step 7: D-Fructose 6-phosphate + D-Glyceraldehyde 3-phosphate <=> D-Erythrose 4-phosphate + D-Xylulose 5-phosphate. Reaction R01067 (A0128_03435, A0128_11745), as in step 1 of reaction sequence 1.
Step 8: D-Erythrose 4-phosphate + Glycerone phosphate <=> Sedoheptulose 1,7-bisphosphate. Sedoheptulose 1,7-bisphosphate <=> Glycerone phosphate + D-Erythrose 4-phosphate (R01829, EC 4.1.2.13). Catalysed by fructose-bisphosphate aldolase, class I: A0128_07220.
Step 9: From the product of step 7: D-Erythrose 4-phosphate + D-Fructose 6-phosphate <=> Sedoheptulose 7-phosphate + D-Glyceraldehyde 3-phosphate. Reaction R08575 (A0128_10420), as in step 2 of reaction sequence 1.
Step 10: From the product of step 8: Sedoheptulose 1,7-bisphosphate <=> Sedoheptulose 7-phosphate. Reaction R01845. No gene is listed for this step.
Step 11: Sedoheptulose 7-phosphate + D-Glyceraldehyde 3-phosphate <=> D-Ribose 5-phosphate + D-Xylulose 5-phosphate. Reaction R01641 (A0128_03435, A0128_11745), as in step 3 of reaction sequence 1.
Step 12: D-Ribose 5-phosphate <=> D-Ribulose 5-phosphate. Reaction R01056 (A0128_18090), as in step 5 of reaction sequence 1.
Step 13: From the product of step 11: D-Xylulose 5-phosphate <=> D-Ribulose 5-phosphate. Reaction R01529 (A0128_09900), as in step 4 of reaction sequence 1.
Step 14: D-Ribulose 5-phosphate <=> D-Ribulose 1,5-bisphosphate. Reaction R01523. No gene is listed for this step.

[Reaction sequence 3 (genes listed for only part of it)]
Step 1: beta-D-Glucose 6-phosphate <=> D-Glucono-1,5-lactone 6-phosphate. Reaction R02736 or R10907. No gene is listed for this step.
Step 2: D-Glucono-1,5-lactone 6-phosphate <=> 6-Phospho-D-gluconate. Reaction R02035. No gene is listed for this step.
Step 3: 6-Phospho-D-gluconate <=> D-Ribulose 5-phosphate. Reaction R01528 or R10221. No gene is listed for this step.
Step 4: D-Ribulose 5-phosphate <=> D-Xylulose 5-phosphate. Reaction R01529 (A0128_09900), as in step 4 of reaction sequence 1.
Step 5: From the product of step 3: D-Ribulose 5-phosphate <=> D-Ribose 5-phosphate. Reaction R01056 (A0128_18090), as in step 5 of reaction sequence 1.
Step 6: D-Ribose 5-phosphate + D-Xylulose 5-phosphate <=> Sedoheptulose 7-phosphate + D-Glyceraldehyde 3-phosphate. Reaction R01641 (A0128_03435, A0128_11745), as in step 3 of reaction sequence 1.
Step 7: Sedoheptulose 7-phosphate + D-Glyceraldehyde 3-phosphate <=> D-Erythrose 4-phosphate + D-Fructose 6-phosphate. Reaction R08575 (A0128_10420), as in step 2 of reaction sequence 1.
Step 8: D-Erythrose 4-phosphate + D-Xylulose 5-phosphate <=> D-Fructose 6-phosphate + D-Glyceraldehyde 3-phosphate. Reaction R01067 (A0128_03435, A0128_11745), as in step 1 of reaction sequence 1.
Step 9: D-Fructose 6-phosphate <=> alpha-D-Glucose 6-phosphate. alpha-D-Glucose 6-phosphate <=> D-Fructose 6-phosphate (R13199, EC 5.3.1.9). Catalysed by glucose-6-phosphate isomerase: A0128_16580.
Step 10: alpha-D-Glucose 6-phosphate <=> beta-D-Glucose 6-phosphate (R02739, EC 5.3.1.9). Catalysed by glucose-6-phosphate isomerase: A0128_16580.

[Reaction sequence 4 (genes listed for only part of it)]
Step 1: Acetyl-CoA <=> Acetoacetyl-CoA. 2 Acetyl-CoA <=> CoA + Acetoacetyl-CoA (R00238, EC 2.3.1.16, 2.3.1.9). Catalysed by acetyl-CoA C-acetyltransferase: A0128_03265, A0128_14960, A0128_16350, A0128_18390; acetyl-CoA acyltransferase: A0128_01130, A0128_12005.
Step 2: Acetoacetyl-CoA <=> (R)-3-Hydroxybutanoyl-CoA. Reaction R01977. No gene is listed for this step.
Step 3: (R)-3-Hydroxybutanoyl-CoA <=> Crotonoyl-CoA. (R)-3-Hydroxybutanoyl-CoA <=> Crotonoyl-CoA + H2O (R03027, EC 4.2.1.55). Catalysed by 3-hydroxybutyryl-CoA dehydratase: A0128_01125.
Step 4: Crotonoyl-CoA <=> (2S)-Ethylmalonyl-CoA. (2S)-Ethylmalonyl-CoA + NADP+ <=> Crotonoyl-CoA + CO2 + NADPH + H+ (R09291, EC 1.3.1.85). Catalysed by crotonyl-CoA carboxylase/reductase: A0128_16875.
Step 5: (2S)-Ethylmalonyl-CoA <=> (2R)-Ethylmalonyl-CoA. Reaction R09979. No gene is listed for this step.
Step 6: (2R)-Ethylmalonyl-CoA <=> (2S)-Methylsuccinyl-CoA (R09292, EC 5.4.99.63). Catalysed by ethylmalonyl-CoA mutase: A0128_19665.
Step 7: (2S)-Methylsuccinyl-CoA <=> 2-Methylfumaryl-CoA. (2S)-Methylsuccinyl-CoA + Electron-transferring flavoprotein <=> 2-Methylfumaryl-CoA + Reduced electron-transferring flavoprotein (R09293, EC 1.3.8.12). Catalysed by (2S)-methylsuccinyl-CoA dehydrogenase: A0128_02880.
Step 8: 2-Methylfumaryl-CoA <=> L-erythro-3-Methylmalyl-CoA. L-erythro-3-Methylmalyl-CoA <=> 2-Methylfumaryl-CoA + H2O (R05076, EC 4.2.1.148). Catalysed by 2-methylfumaryl-CoA hydratase: A0128_11715.
Step 9: L-erythro-3-Methylmalyl-CoA <=> Propanoyl-CoA + Glyoxylate. Reaction R00934. No gene is listed for this step.
Step 10: Glyoxylate <=> L-Malyl-CoA. Reaction R00473. No gene is listed for this step.
Step 11: L-Malyl-CoA <=> (S)-Malate. Reaction R10612. No gene is listed for this step.
Step 12: From the product of step 9: Propanoyl-CoA <=> (S)-Methylmalonyl-CoA. Reaction R01859. No gene is listed for this step.
Step 13: (S)-Methylmalonyl-CoA <=> (R)-Methylmalonyl-CoA. Reaction R02765. No gene is listed for this step.
Step 14: (R)-Methylmalonyl-CoA <=> Succinyl-CoA (R00833, EC 5.4.99.2). Catalysed by methylmalonyl-CoA mutase: A0128_20915, A0128_20920.

[Reaction sequence 5 (genes listed for only part of it)]
Step 1: Nitrate <=> Nitrite. Reaction R00798. No gene is listed for this step.
Step 2: Nitrite <=> Nitric oxide. Nitric oxide + H2O + Ferricytochrome c <=> Nitrite + Ferrocytochrome c + H+ (R00783, EC 1.7.2.1). Catalysed by nitrite reductase (NO-forming): A0128_07255. Alternatively: Nitric oxide + H2O + Oxidized azurin <=> Nitrite + Reduced azurin + H+ (R00785, EC 1.7.2.1). Catalysed by nitrite reductase (NO-forming): A0128_07255.
Step 3: Nitric oxide <=> Nitrous oxide. 2 Nitric oxide + 2 Ferrocytochrome c + 2 H+ <=> Nitrous oxide + 2 Ferricytochrome c + H2O (R00294, EC 1.7.2.5). Catalysed by nitric oxide reductase subunit C: A0128_19775; nitric oxide reductase subunit B: A0128_19780.
Step 4: Nitrous oxide <=> Nitrogen. Nitrogen + 2 Ferricytochrome c + H2O <=> Nitrous oxide + 2 Ferrocytochrome c + 2 H+ (R02804, EC 1.7.2.4). Catalysed by nitrous-oxide reductase: A0128_19835.

[Reaction sequence 6 (genes listed for only part of it)]
Step 1: Sulfate <=> Adenylyl sulfate. ATP + Sulfate <=> Diphosphate + Adenylyl sulfate (R00529, EC 2.7.7.4). Catalysed by sulfate adenylyltransferase subunit 1: A0128_18735; sulfate adenylyltransferase subunit 2: A0128_18740.
Step 2: Adenylyl sulfate <=> 3'-Phosphoadenylyl sulfate. Reaction R00509. No gene is listed for this step.
Step 3: 3'-Phosphoadenylyl sulfate <=> Sulfite. Thioredoxin + 3'-Phosphoadenylyl sulfate <=> Thioredoxin disulfide + Sulfite + Adenosine 3',5'-bisphosphate (R02021, EC 1.8.4.8). Catalysed by phosphoadenosine phosphosulfate reductase: A0128_18745.
Step 4: Sulfite <=> Hydrogen sulfide. Hydrogen sulfide + 6 Oxidized ferredoxin + 3 H2O <=> Sulfite + 6 Reduced ferredoxin + 6 H+ (R00859, EC 1.8.7.1). Catalysed by sulfite reductase (ferredoxin): A0128_18720.

[Reaction sequence 7]
Step 1: Nitrate <=> Nitrite. Nitrite + H2O + 2 Oxidized ferredoxin <=> Nitrate + 2 Reduced ferredoxin (R00791, EC 1.7.7.2). Catalysed by ferredoxin-nitrate reductase: A0128_01455.
Step 2: Nitrite <=> Ammonia. Ammonia + 3 NAD+ + 2 H2O <=> Nitrite + 3 NADH + 3 H+ (R00787, EC 1.7.1.15). Catalysed by nitrite reductase (NADH) large subunit: A0128_01465; nitrite reductase (NADH) small subunit: A0128_01470.

[Further reactions]
- Succinate <=> Fumarate. Quinone + Succinate <=> Hydroquinone + Fumarate (R02164, EC 1.3.5.1). Catalysed by succinate dehydrogenase flavoprotein subunit: sdhA (A0128_10960); succinate dehydrogenase iron-sulfur subunit: A0128_10965; succinate dehydrogenase cytochrome b subunit: A0128_10955.
- Fumarate <=> (S)-Malate. (S)-Malate <=> Fumarate + H2O (R01082, EC 4.2.1.2). Catalysed by fumarate hydratase, class II: fumC (A0128_00840).
- 2-Hydroxymuconate <=> gamma-Oxalocrotonate (R03966, EC 5.3.2.6). Catalysed by 4-oxalocrotonate tautomerase: A0128_04555, A0128_10045, A0128_14860.
- 4-Hydroxy-2-oxopentanoate <=> Pyruvate + Acetaldehyde. Acetaldehyde + Pyruvate <=> 4-Hydroxy-2-oxopentanoate (R00750, EC 4.1.3.39). Catalysed by 4-hydroxy 2-oxovalerate aldolase: A0128_07455.
- 2-Hydroxy-5-methyl-cis,cis-muconate <=> 2-Oxo-5-methyl-cis-muconate (R05389, EC 5.3.2.6). Catalysed by 4-oxalocrotonate tautomerase: A0128_04555, A0128_10045, A0128_14860.
- Oxaloacetate <=> (S)-Malate. (S)-Malate + NAD+ <=> Oxaloacetate + NADH + H+ (R00342, EC 1.1.1.37). Catalysed by malate dehydrogenase: A0128_09220.
- Succinate <=> Succinyl-CoA. ATP + Succinate + CoA <=> ADP + Orthophosphate + Succinyl-CoA (R00405, EC 6.2.1.5). Catalysed by succinyl-CoA synthetase alpha subunit: A0128_06065; succinyl-CoA synthetase beta subunit: A0128_06070.
- 2-Oxoglutarate <=> Isocitrate. Isocitrate + NADP+ <=> 2-Oxoglutarate + CO2 + NADPH + H+ (R00267, EC 1.1.1.42). Catalysed by isocitrate dehydrogenase: A0128_01365, A0128_18515.
- Isocitrate <=> cis-Aconitate. Isocitrate <=> cis-Aconitate + H2O (R01900, EC 4.2.1.3). Catalysed by aconitate hydratase: A0128_21585.
- cis-Aconitate <=> Citrate. Citrate <=> cis-Aconitate + H2O (R01325, EC 4.2.1.3). Catalysed by aconitate hydratase: A0128_21585.
- Oxaloacetate + Acetyl-CoA <=> Citrate. Citrate + CoA <=> Acetyl-CoA + H2O + Oxaloacetate (R00351, EC 2.3.3.1). Catalysed by citrate synthase: A0128_03675, gltA (A0128_06250), A0128_10820, A0128_10825.
- Isocitrate <=> Oxalosuccinate. Isocitrate + NADP+ <=> Oxalosuccinate + NADPH + H+ (R01899, EC 1.1.1.42). Catalysed by isocitrate dehydrogenase: A0128_01365, A0128_18515.
- Oxalosuccinate <=> 2-Oxoglutarate. Oxalosuccinate <=> 2-Oxoglutarate + CO2 (R00268, EC 1.1.1.42). Catalysed by isocitrate dehydrogenase: A0128_01365, A0128_18515.
- 2-Oxoglutarate <=> L-Glutamate. L-Glutamate + NADP+ + H2O <=> 2-Oxoglutarate + Ammonia + NADPH + H+ (R00248, EC 1.4.1.13). Catalysed by glutamate synthase (NADPH) large chain: A0128_06205.
- 5-Oxopentanoate <=> Glutarate. 5-Oxopentanoate + NAD+ + H2O <=> Glutarate + NADH + H+ (R02401, EC 1.2.1.20). Catalysed by succinate-semialdehyde dehydrogenase / glutarate-semialdehyde dehydrogenase: A0128_18840.
- Glycine <=> L-Serine. 5,10-Methylenetetrahydrofolate + Glycine + H2O <=> Tetrahydrofolate + L-Serine (R00945, EC 2.1.2.1). Catalysed by glycine hydroxymethyltransferase: glyA (A0128_05445).
- D-Glycerate <=> 2-Phospho-D-glycerate. D-Glycerate + ATP <=> 2-Phospho-D-glycerate + ADP (R08572, EC 2.7.1.165). Catalysed by glycerate 2-kinase: A0128_11260.
- 2-Phospho-D-glycerate <=> Phosphoenolpyruvate. 2-Phospho-D-glycerate <=> Phosphoenolpyruvate + H2O (R00658, EC 4.2.1.11). Catalysed by enolase 1/2/3: eno (A0128_11000).
- trans-Cinnamate <=> cis-3-(3-Carboxyethenyl)-3,5-cyclohexadiene-1,2-diol. trans-Cinnamate + Oxygen + NADH + H+ <=> cis-3-(3-Carboxyethenyl)-3,5-cyclohexadiene-1,2-diol + NAD+ (R06783, EC 1.14.12.19). Catalysed by 3-phenylpropionate/trans-cinnamate dioxygenase ferredoxin component: A0128_15505.
- 2-(1,2-Epoxy-1,2-dihydrophenyl)acetyl-CoA <=> 2-Oxepin-2(3H)-ylideneacetyl-CoA (R09837, EC 5.3.3.18). Catalysed by 2-(1,2-epoxy-1,2-dihydrophenyl)acetyl-CoA isomerase: A0128_14730.
- 3-Oxo-5,6-dehydrosuberyl-CoA <=> 5-Carboxy-2-pentenoyl-CoA. 3-Oxo-5,6-dehydrosuberyl-CoA + CoA <=> 5-Carboxy-2-pentenoyl-CoA + Acetyl-CoA (R09839, EC 2.3.1.223). Catalysed by 2-(1,2-epoxy-1,2-dihydrophenyl)acetyl-CoA isomerase: A0128_14730.
- 3-Oxoadipyl-CoA <=> Succinyl-CoA. Succinyl-CoA + Acetyl-CoA <=> CoA + 3-Oxoadipyl-CoA (R00829, EC 2.3.1.16). Catalysed by acetyl-CoA acyltransferase: A0128_01130, A0128_12005.
- Acetate <=> Acetyl-CoA. ATP + Acetate + CoA <=> AMP + Diphosphate + Acetyl-CoA (R00235, EC 6.2.1.1). Catalysed by acetyl-CoA synthetase: A0128_18905.
- 10-Formyltetrahydrofolate <=> 5,10-Methenyltetrahydrofolate. 5,10-Methenyltetrahydrofolate + H2O <=> 10-Formyltetrahydrofolate + H+ (R01655, EC 3.5.4.9). Catalysed by methylenetetrahydrofolate dehydrogenase (NADP+) / methenyltetrahydrofolate cyclohydrolase: A0128_11135.
- 5,10-Methenyltetrahydrofolate <=> 5,10-Methylenetetrahydrofolate. 5,10-Methylenetetrahydrofolate + NADP+ <=> 5,10-Methenyltetrahydrofolate + NADPH (R01220, EC 1.5.1.5). Catalysed by methylenetetrahydrofolate dehydrogenase (NADP+) / methenyltetrahydrofolate cyclohydrolase: A0128_11135.
- 5,10-Methylenetetrahydrofolate <=> 5-Methyltetrahydrofolate. 5-Methyltetrahydrofolate + NAD+ <=> 5,10-Methylenetetrahydrofolate + NADH + H+ (R07168, EC 1.5.1.54). Catalysed by methylenetetrahydrofolate reductase (NADH): A0128_19365.
- (2R)-3-Sulfolactate <=> 3-Sulfopyruvate. (2R)-3-Sulfolactate + NAD+ <=> 3-Sulfopyruvate + NADH + H+ (R07136, EC 1.1.1.37). Catalysed by malate dehydrogenase: A0128_09220.
- L-Aspartate <=> 4-Phospho-L-aspartate. ATP + L-Aspartate <=> ADP + 4-Phospho-L-aspartate (R00480, EC 2.7.2.4). Catalysed by aspartate kinase: A0128_03190.
- 4-Phospho-L-aspartate <=> L-Aspartate 4-semialdehyde. L-Aspartate 4-semialdehyde + Orthophosphate + NADP+ <=> 4-Phospho-L-aspartate + NADPH + H+ (R02291, EC 1.2.1.11). Catalysed by aspartate-semialdehyde dehydrogenase: A0128_21665.
- 5-Carboxy-2-oxohept-3-enedioate <=> 2-Hydroxyhepta-2,4-dienedioate. 5-Carboxy-2-oxohept-3-enedioate <=> 2-Hydroxyhepta-2,4-dienedioate + CO2 (R04380, EC 4.1.1.68). Catalysed by 5-oxopent-3-ene-1,2,5-tricarboxylate decarboxylase / 2-hydroxyhepta-2,4-diene-1,7-dioate isomerase: A0128_07340.
- 2-Hydroxyhepta-2,4-dienedioate <=> 2-Oxohept-3-enedioate. 2-Oxohept-3-enedioate <=> 2-Hydroxyhepta-2,4-dienedioate (R04134, EC 5.3.3.-). Catalysed by 5-oxopent-3-ene-1,2,5-tricarboxylate decarboxylase / 2-hydroxyhepta-2,4-diene-1,7-dioate isomerase: A0128_07340.
- D-Fructose 6-phosphate <=> D-Fructose 1,6-bisphosphate. ATP + D-Fructose 6-phosphate <=> ADP + D-Fructose 1,6-bisphosphate (R00756, EC 2.7.1.11). Catalysed by 6-phosphofructokinase 1: A0128_20720.
- Oxaloacetate <=> Phosphoenolpyruvate. ATP + Oxaloacetate <=> ADP + Phosphoenolpyruvate + CO2 (R00341, EC 4.1.1.49). Catalysed by phosphoenolpyruvate carboxykinase (ATP): A0128_18285.
- (S)-Malate <=> Pyruvate + CO2. (S)-Malate + NADP+ <=> Pyruvate + CO2 + NADPH + H+ (R00216, EC 1.1.1.40). Catalysed by malate dehydrogenase (oxaloacetate-decarboxylating)(NADP+): A0128_00830.
- Thiosulfate <=> Tetrathionate. 2 Thiosulfate + Decylubiquinone <=> Tetrathionate + Decylubiquinol (R07177, EC 1.8.5.2). Catalysed by thiosulfate dehydrogenase (quinone) large subunit: A0128_00405.
- Acetaldehyde <=> Acetate. Acetaldehyde + NAD+ + H2O <=> Acetate + NADH + H+ (R00710, EC 1.2.1.3). Catalysed by aldehyde dehydrogenase (NAD+): A0128_15090.
- Pyruvate <=> Phosphoenolpyruvate. ATP + Pyruvate <=> ADP + Phosphoenolpyruvate (R00200, EC 2.7.1.40). Catalysed by pyruvate kinase: A0128_05715, A0128_21655.
- Pyruvate <=> Acetyl-CoA. Pyruvate + CoA + NAD+ <=> Acetyl-CoA + CO2 + NADH + H+ (R00209, EC 1.2.1.104). Catalysed by pyruvate dehydrogenase E1 component subunit alpha: A0128_08695; pyruvate dehydrogenase E1 component subunit beta: A0128_08690; dihydrolipoyl dehydrogenase: A0128_05480, A0128_12175; pyruvate dehydrogenase E2 component (dihydrolipoyllysine-residue acetyltransferase): A0128_08685.
- Succinate semialdehyde <=> Succinate. Succinate semialdehyde + NAD+ + H2O <=> Succinate + NADH + H+ (R00713, EC 1.2.1.16). Catalysed by succinate-semialdehyde dehydrogenase / glutarate-semialdehyde dehydrogenase: A0128_18840.
- Succinate semialdehyde <=> Succinate. Succinate semialdehyde + NADP+ + H2O <=> Succinate + NADPH + H+ (R00714, EC 1.2.1.16, 1.2.1.79). Catalysed by succinate-semialdehyde dehydrogenase / glutarate-semialdehyde dehydrogenase: A0128_18840.
- L-Glutamate <=> L-Glutamine. 2 L-Glutamate + NADP+ <=> L-Glutamine + 2-Oxoglutarate + NADPH + H+ (R00114, EC 1.4.1.13). Catalysed by glutamate synthase (NADPH) large chain: A0128_06205.
- 2-Oxoglutarate <=> Succinyl-CoA. 2-Oxoglutarate + CoA + NAD+ <=> Succinyl-CoA + CO2 + NADH + H+ (R08549, EC 1.2.1.105). Catalysed by 2-oxoglutarate dehydrogenase E1 component: A0128_05485; dihydrolipoyl dehydrogenase: A0128_05480, A0128_12175; 2-oxoglutarate dehydrogenase E2 component (dihydrolipoamide succinyltransferase): A0128_05475.
- L-Glutamyl-tRNA(Glu) <=> (S)-4-Amino-5-oxopentanoate. L-Glutamyl-tRNA(Glu) + NADPH + H+ <=> (S)-4-Amino-5-oxopentanoate + tRNA(Glu) + NADP+ (R04109, EC 1.2.1.70). Catalysed by glutamyl-tRNA reductase: A0128_19395.
- (S)-4-Amino-5-oxopentanoate <=> 5-Aminolevulinate. 5-Aminolevulinate <=> (S)-4-Amino-5-oxopentanoate (R02272, EC 5.4.3.8). Catalysed by glutamate-1-semialdehyde 2,1-aminomutase: A0128_19410.
- 5-Aminolevulinate <=> Porphobilinogen. 2 5-Aminolevulinate <=> Porphobilinogen + 2 H2O (R00036, EC 4.2.1.24). Catalysed by porphobilinogen synthase: A0128_19405.
- Porphobilinogen <=> Hydroxymethylbilane. 4 Porphobilinogen + H2O <=> Hydroxymethylbilane + 4 Ammonia (R00084, EC 2.5.1.61). Catalysed by hydroxymethylbilane synthase: A0128_19400.
- Uroporphyrinogen III <=> Precorrin 2. 2 S-Adenosyl-L-methionine + Uroporphyrinogen III <=> 2 S-Adenosyl-L-homocysteine + Precorrin 2 (R03194, EC 2.1.1.107). Catalysed by uroporphyrin-III C-methyltransferase: A0128_01495, A0128_18730.
- 3-Phospho-D-glycerate <=> 3-Phosphonooxypyruvate. 3-Phospho-D-glycerate + NAD+ <=> 3-Phosphonooxypyruvate + NADH + H+ (R01513, EC 1.1.1.95). Catalysed by D-3-phosphoglycerate dehydrogenase / 2-oxoglutarate reductase: A0128_07315, A0128_10910.
- Glycerone phosphate <=> Methylglyoxal. Glycerone phosphate <=> Methylglyoxal + Orthophosphate (R01016, EC 4.2.3.3). Catalysed by methylglyoxal synthase: A0128_14775.
- D-Ribose 5-phosphate <=> 5-Phospho-alpha-D-ribose 1-diphosphate. ATP + D-Ribose 5-phosphate <=> AMP + 5-Phospho-alpha-D-ribose 1-diphosphate (R01049, EC 2.7.6.1). Catalysed by ribose-phosphate pyrophosphokinase: A0128_17160, A0128_17350.
- L-Serine <=> O-Acetyl-L-serine. L-Serine + Acetyl-CoA <=> O-Acetyl-L-serine + CoA (R00586, EC 2.3.1.30). Catalysed by serine O-acetyltransferase: A0128_00275, A0128_08210.
- Hydrogen sulfide + O-Acetyl-L-serine <=> Acetate + L-Cysteine. O-Acetyl-L-serine + Hydrogen sulfide <=> L-Cysteine + Acetate (R00897, EC 2.5.1.47). Catalysed by cysteine synthase: A0128_07225, A0128_07820.
- L-Serine <=> 5,10-Methylenetetrahydromethanopterin. L-Serine + 5,6,7,8-Tetrahydromethanopterin <=> 5,10-Methylenetetrahydromethanopterin + Glycine + H2O (R09099, EC 2.1.2.1). Catalysed by glycine hydroxymethyltransferase: glyA.
- 2-Phospho-D-glycerate <=> 3-Phospho-D-glycerate (R01518, EC 5.4.2.11, 5.4.2.12). Catalysed by 2,3-bisphosphoglycerate-independent phosphoglycerate mutase: A0128_17520; 2,3-bisphosphoglycerate-dependent phosphoglycerate mutase: A0128_21270.
- alpha-D-Glucose 6-phosphate <=> beta-D-Fructose 6-phosphate (R02740, EC 5.3.1.9). Catalysed by glucose-6-phosphate isomerase: A0128_16580.
- 4-Hydroxybenzoate <=> Phenol. 4-Hydroxybenzoate <=> Phenol + CO2 (R01238, EC 4.1.1.61). Catalysed by flavin prenyltransferase: A0128_10170; 4-hydroxybenzoate decarboxylase subunit C: A0128_10630.
- 4-Hydroxybenzoate <=> 4-Hydroxybenzoyl-CoA. 4-Hydroxybenzoyl-CoA + H2O <=> 4-Hydroxybenzoate + CoA (R01301, EC 3.1.2.23). Catalysed by 4-hydroxybenzoyl-CoA thioesterase: A0128_05635.
- L-Aspartate 4-semialdehyde <=> (2S,4S)-4-Hydroxy-2,3,4,5-tetrahydrodipicolinate. L-Aspartate 4-semialdehyde + Pyruvate <=> (2S,4S)-4-Hydroxy-2,3,4,5-tetrahydrodipicolinate + H2O (R10147, EC 4.3.3.7). Catalysed by 4-hydroxy-tetrahydrodipicolinate synthase: A0128_06325.
- 3-Oxopimeloyl-CoA <=> Glutaryl-CoA. 3-Oxopimeloyl-CoA + CoA <=> Glutaryl-CoA + Acetyl-CoA (R05586, EC 2.3.1.16). Catalysed by acetyl-CoA acyltransferase: A0128_01130, A0128_12005.
- Ammonia <=> L-Glutamine. ATP + L-Glutamate + Ammonia <=> ADP + Orthophosphate + L-Glutamine (R00253, EC 6.3.1.2). Catalysed by glutamine synthetase: A0128_12715.
- Acrylic acid <=> Acrylamide. Acrylic acid + Ammonia <=> Acrylamide + H2O (R05551, EC 3.5.1.4). Catalysed by amidase: A0128_14215.
- O-Succinyl-L-homoserine + Hydrogen sulfide <=> L-Homocysteine + Succinate (R01288, EC 2.5.1.48). Catalysed by cystathionine gamma-synthase: A0128_00525.
- Hydrogen sulfide <=> Polysulfide. n Hydrogen sulfide + n Quinone <=> Polysulfide + n Hydroquinone (R10152, EC 1.8.5.4). Catalysed by sulfide:quinone oxidoreductase: A0128_13665, A0128_16315.
- S-Sulfanylglutathione <=> Sulfite. S-Sulfanylglutathione + Oxygen + H2O <=> Glutathione + Sulfite (R08678, EC 1.13.11.18). Catalysed by sulfur dioxygenase: A0128_07105.
- Thiosulfate <=> Sulfite. Thiosulfate + Cyanide ion <=> Sulfite + Thiocyanate (R01931, EC 2.8.1.1). Catalysed by thiosulfate/3-mercaptopyruvate sulfurtransferase: A0128_04110, A0128_11900, A0128_11950, A0128_12285; thiosulfate sulfurtransferase: A0128_04465.
- D-Glucose 1-phosphate <=> UDP-glucose. UTP + D-Glucose 1-phosphate <=> Diphosphate + UDP-glucose (R00289, EC 2.7.7.9). Catalysed by UTP--glucose-1-phosphate uridylyltransferase: A0128_20840.
- UDP-glucose <=> UDP-glucuronate. UDP-glucose + H2O + 2 NAD+ <=> UDP-glucuronate + 2 NADH + 2 H+ (R00286, EC 1.1.1.22). Catalysed by UDPglucose 6-dehydrogenase: A0128_14470.
- O-Phospho-L-serine <=> L-Serine. O-Phospho-L-serine + H2O <=> L-Serine + Orthophosphate (R00582, EC 3.1.3.3). Catalysed by phosphoserine phosphatase: A0128_09250.
- Ethanol <=> Acetaldehyde. Ethanol + NAD+ <=> Acetaldehyde + NADH + H+ (R00754, EC 1.1.1.1). Catalysed by alcohol dehydrogenase, propanol-preferring: A0128_04240.
- D-Fructose 1-phosphate <=> Glycerone phosphate. D-Fructose 1-phosphate <=> Glycerone phosphate + D-Glyceraldehyde (R02568, EC 4.1.2.13). Catalysed by fructose-bisphosphate aldolase, class I: A0128_07220.
- alpha-D-Glucose <=> beta-D-Glucose (R01602, EC 5.1.3.3). Catalysed by aldose 1-epimerase: A0128_09165.
- beta-D-Glucose <=> beta-D-Glucose 6-phosphate. ATP + beta-D-Glucose <=> ADP + beta-D-Glucose 6-phosphate (R01600, EC 2.7.1.2). Catalysed by glucokinase: A0128_14575.
- alpha-D-Glucose <=> alpha-D-Glucose 6-phosphate. ATP + alpha-D-Glucose <=> ADP + alpha-D-Glucose 6-phosphate (R01786, EC 2.7.1.2). Catalysed by glucokinase: A0128_14575.
- D-Glucose 1-phosphate <=> alpha-D-Glucose 6-phosphate (R00959, EC 5.4.2.2). Catalysed by phosphoglucomutase: A0128_09285.
- Benzoyl phosphate <=> Benzoate. Benzoyl phosphate + H2O <=> Benzoate + Orthophosphate (R01421, EC 3.6.1.7). Catalysed by acylphosphatase: A0128_02400.
- Cholesterol <=> Cholest-4-en-3-one. Cholesterol + Oxygen <=> Cholest-4-en-3-one + Hydrogen peroxide (R01459, EC 1.1.3.6). Catalysed by cholesterol oxidase: A0128_15015, A0128_17815, A0128_17820, A0128_17835, A0128_18845.
- Pyridoxamine <=> Pyridoxal. Pyridoxamine + H2O + Oxygen <=> Pyridoxal + Ammonia + Hydrogen peroxide (R01710, EC 1.4.3.5). Catalysed by pyridoxamine 5'-phosphate oxidase: A0128_06675.
- Pyridoxine <=> Pyridoxal. Pyridoxine + Oxygen <=> Pyridoxal + Hydrogen peroxide (R01711, EC 1.4.3.5). Catalysed by pyridoxamine 5'-phosphate oxidase: A0128_06675.
- L-Homoserine <=> O-Phospho-L-homoserine. ATP + L-Homoserine <=> ADP + O-Phospho-L-homoserine (R01771, EC 2.7.1.39). Catalysed by homoserine kinase: A0128_09200.
- O-Phospho-L-homoserine <=> L-Threonine. O-Phospho-L-homoserine + H2O <=> L-Threonine + Orthophosphate (R01466, EC 4.2.3.1). Catalysed by threonine synthase: A0128_02255.
- L-Homoserine <=> L-Aspartate 4-semialdehyde. L-Homoserine + NAD+ <=> L-Aspartate 4-semialdehyde + NADH + H+ (R01773, EC 1.1.1.3). Catalysed by homoserine dehydrogenase: A0128_17390.
- L-Homoserine <=> L-Aspartate 4-semialdehyde. L-Homoserine + NADP+ <=> L-Aspartate 4-semialdehyde + NADPH + H+ (R01775, EC 1.1.1.3). Catalysed by homoserine dehydrogenase: A0128_17390.
- L-Homoserine <=> O-Succinyl-L-homoserine. Succinyl-CoA + L-Homoserine <=> CoA + O-Succinyl-L-homoserine (R01777, EC 2.3.1.46). Catalysed by homoserine O-acetyltransferase/O-succinyltransferase: metX (A0128_08825).
- (4R,7R)-4-Isopropenyl-7-methyl-2-oxo-oxepanone <=> (3R)-6-Hydroxy-3-isopropenyl-heptanoate. (4R,7R)-4-Isopropenyl-7-methyl-2-oxo-oxepanone + H2O <=> (3R)-6-Hydroxy-3-isopropenyl-heptanoate (R06390, EC 3.1.1.83). Catalysed by epsilon-lactone hydrolase: A0128_15180.
- epsilon-Caprolactone <=> 6-Hydroxyhexanoic acid. epsilon-Caprolactone + H2O <=> 6-Hydroxyhexanoic acid (R03751, EC 3.1.1.83). Catalysed by epsilon-lactone hydrolase: A0128_15180.
- LL-2,6-Diaminoheptanedioate <=> meso-2,6-Diaminoheptanedioate (R02735, EC 5.1.1.7). Catalysed by diaminopimelate epimerase: A0128_00365.
- meso-2,6-Diaminoheptanedioate <=> L-Lysine. meso-2,6-Diaminoheptanedioate <=> L-Lysine + CO2 (R00451, EC 4.1.1.20). Catalysed by diaminopimelate decarboxylase: A0128_15370.
- D-Allose 6-phosphate <=> D-Allulose 6-phosphate (R09030, EC 5.3.1.6). Catalysed by ribose 5-phosphate isomerase B: A0128_18090.
- 3-Hydroxy-3-(4-methylpent-3-en-1-yl)glutaryl-CoA <=> 7-Methyl-3-oxo-6-octenoyl-CoA. 3-Hydroxy-3-(4-methylpent-3-en-1-yl)glutaryl-CoA <=> 7-Methyl-3-oxo-6-octenoyl-CoA + Acetate (R08090, EC 4.1.3.4). Catalysed by hydroxymethylglutaryl-CoA lyase: A0128_15610.
- 7-Methyl-3-oxo-6-octenoyl-CoA <=> 5-Methylhex-4-enoyl-CoA + Acetyl-CoA. 7-Methyl-3-oxo-6-octenoyl-CoA + CoA <=> 5-Methylhex-4-enoyl-CoA + Acetyl-CoA (R08091, EC 2.3.1.16). Catalysed by acetyl-CoA acyltransferase: A0128_01130, A0128_12005.
- 5-Methyl-3-oxo-4-hexenoyl-CoA <=> 3-Methylcrotonyl-CoA. 5-Methyl-3-oxo-4-hexenoyl-CoA + CoA <=> 3-Methylcrotonyl-CoA + Acetyl-CoA (R08095, EC 2.3.1.16). Catalysed by acetyl-CoA acyltransferase: A0128_01130, A0128_12005.
- O-Phospho-L-serine <=> 3-Phosphonooxypyruvate. O-Phospho-L-serine + 2-Oxoglutarate <=> 3-Phosphonooxypyruvate + L-Glutamate (R04173, EC 2.6.1.52). Catalysed by phosphoserine aminotransferase: A0128_18080.
- 2,3,4,5-Tetrahydrodipicolinate <=> (2S,4S)-4-Hydroxy-2,3,4,5-tetrahydrodipicolinate. 2,3,4,5-Tetrahydrodipicolinate + NAD+ + H2O <=> (2S,4S)-4-Hydroxy-2,3,4,5-tetrahydrodipicolinate + NADH + H+ (R04198, EC 1.17.1.8). Catalysed by 4-hydroxy-tetrahydrodipicolinate reductase: A0128_06330.
- 2,3,4,5-Tetrahydrodipicolinate <=> (2S,4S)-4-Hydroxy-2,3,4,5-tetrahydrodipicolinate. 2,3,4,5-Tetrahydrodipicolinate + NADP+ + H2O <=> (2S,4S)-4-Hydroxy-2,3,4,5-tetrahydrodipicolinate + NADPH + H+ (R04199, EC 1.17.1.8). Catalysed by 4-hydroxy-tetrahydrodipicolinate reductase: A0128_06330.
- N-Succinyl-LL-2,6-diaminoheptanedioate <=> N-Succinyl-2-L-amino-6-oxoheptanedioate. N-Succinyl-LL-2,6-diaminoheptanedioate + 2-Oxoglutarate <=> N-Succinyl-2-L-amino-6-oxoheptanedioate + L-Glutamate (R04475, EC 2.6.1.17). Catalysed by acetylornithine/N-succinyldiaminopimelate aminotransferase: A0128_09280.
- 1,2-Dichloroethane <=> 2-Chloroethanol. 1,2-Dichloroethane + H2O <=> 2-Chloroethanol + Hydrochloric acid (R05284, EC 3.8.1.5). Catalysed by haloalkane dehalogenase: A0128_21290.
- Chloroacetaldehyde <=> Chloroacetic acid. Chloroacetaldehyde + NAD+ + H2O <=> Chloroacetic acid + NADH + H+ (R05286, EC 1.2.1.3). Catalysed by aldehyde dehydrogenase (NAD+): A0128_15090.
- Chloroacetic acid <=> Glycolate. Chloroacetic acid + H2O <=> Glycolate + Hydrochloric acid (R05287, EC 3.8.1.2). Catalysed by 2-haloacid dehalogenase: A0128_00355, A0128_12490.
- trans-1,3-Dichloropropene <=> trans-3-Chloro-2-propene-1-ol. trans-1,3-Dichloropropene + H2O <=> trans-3-Chloro-2-propene-1-ol + Hydrochloric acid (R05367, EC 3.8.1.5). Catalysed by haloalkane dehalogenase: A0128_21290.
- trans-3-Chloro-2-propene-1-ol <=> trans-3-Chloroallyl aldehyde. trans-3-Chloro-2-propene-1-ol + NAD+ <=> trans-3-Chloroallyl aldehyde + NADH + H+ (R05233, EC 1.1.1.1). Catalysed by alcohol dehydrogenase, propanol-preferring: A0128_04240.
- trans-3-Chloroallyl aldehyde <=> trans-3-Chloroacrylic acid. trans-3-Chloroallyl aldehyde + H2O <=> trans-3-Chloroacrylic acid + 2 H+ (R05237, EC 1.2.1.3). Catalysed by aldehyde dehydrogenase (NAD+): A0128_15090.
- cis-1,3-Dichloropropene <=> cis-3-Chloro-2-propene-1-ol. cis-1,3-Dichloropropene + H2O <=> cis-3-Chloro-2-propene-1-ol + Hydrochloric acid (R05368, EC 3.8.1.5). Catalysed by haloalkane dehalogenase: A0128_21290.
- cis-3-Chloro-2-propene-1-ol <=> cis-3-Chloroallyl aldehyde. cis-3-Chloro-2-propene-1-ol + NAD+ <=> cis-3-Chloroallyl aldehyde + NADH + H+ (R05234, EC 1.1.1.1). Catalysed by alcohol dehydrogenase, propanol-preferring: A0128_04240.
- cis-3-Chloroallyl aldehyde <=> cis-3-Chloroacrylic acid. cis-3-Chloroallyl aldehyde + H2O <=> cis-3-Chloroacrylic acid + 2 H+ (R05238, EC 1.2.1.3). Catalysed by aldehyde dehydrogenase (NAD+): A0128_15090.
- 1,3,4,6-Tetrachloro-1,4-cyclohexadiene <=> 2,4,5-Trichloro-2,5-cyclohexadiene-1-ol. 1,3,4,6-Tetrachloro-1,4-cyclohexadiene + H2O <=> 2,4,5-Trichloro-2,5-cyclohexadiene-1-ol + Hydrochloric acid (R05369, EC 3.8.1.5). Catalysed by haloalkane dehalogenase: A0128_21290.
- 2,4,5-Trichloro-2,5-cyclohexadiene-1-ol <=> 2,5-Dichloro-2,5-cyclohexadiene-1,4-diol. 2,4,5-Trichloro-2,5-cyclohexadiene-1-ol + H2O <=> 2,5-Dichloro-2,5-cyclohexadiene-1,4-diol + Hydrochloric acid (R05370, EC 3.8.1.5). Catalysed by haloalkane dehalogenase: A0128_21290.
- Benzoylacetyl-CoA <=> Benzoyl-CoA. Benzoylacetyl-CoA + CoA <=> Benzoyl-CoA + Acetyl-CoA (R05506, EC 2.3.1.16). Catalysed by acetyl-CoA acyltransferase: A0128_01130, A0128_12005.
- Phenylpropanoate <=> cis-3-(Carboxy-ethyl)-3,5-cyclo-hexadiene-1,2-diol. Phenylpropanoate + Oxygen + NADH + H+ <=> cis-3-(Carboxy-ethyl)-3,5-cyclo-hexadiene-1,2-diol + NAD+ (R06782, EC 1.14.12.19). Catalysed by 3-phenylpropionate/trans-cinnamate dioxygenase ferredoxin component: A0128_15505.
- N-Cyclohexylformamide <=> Cyclohexyl isocyanide. N-Cyclohexylformamide <=> Cyclohexyl isocyanide + H2O (R05771, EC 4.2.1.103). Catalysed by cyclohexyl-isocyanide hydratase: A0128_15935.
- (4S,7R)-4-Isopropenyl-7-methyl-2-oxo-oxepanone <=> (3S)-6-Hydroxy-3-isopropenyl-heptanoate. (4S,7R)-4-Isopropenyl-7-methyl-2-oxo-oxepanone + H2O <=> (3S)-6-Hydroxy-3-isopropenyl-heptanoate (R06392, EC 3.1.1.83). Catalysed by epsilon-lactone hydrolase: A0128_15180.
- 1-Hydroxymethylnaphthalene <=> 1-Naphthaldehyde. 1-Hydroxymethylnaphthalene + NAD+ <=> 1-Naphthaldehyde + NADH + H+ (R06917, EC 1.1.1.1). Catalysed by alcohol dehydrogenase, propanol-preferring: A0128_04240.
- (2-Naphthyl)methanol <=> 2-Naphthaldehyde. (2-Naphthyl)methanol + NAD+ <=> 2-Naphthaldehyde + NADH + H+ (R06927, EC 1.1.1.1). Catalysed by alcohol dehydrogenase, propanol-preferring: A0128_04240.
- 2-Phenylacetamide <=> Phenylacetic acid. 2-Phenylacetamide + H2O <=> Phenylacetic acid + Ammonia (R02540, EC 3.5.1.4). Catalysed by amidase: A0128_14215.
- beta-1,2,3,4,5,6-Hexachlorocyclohexane <=> beta-2,3,4,5,6-Pentachlorocyclohexanol. beta-1,2,3,4,5,6-Hexachlorocyclohexane + H2O <=> beta-2,3,4,5,6-Pentachlorocyclohexanol + Hydrochloric acid (R07669, EC 3.8.1.5). Catalysed by haloalkane dehalogenase: A0128_21290.
- beta-2,3,4,5,6-Pentachlorocyclohexanol <=> beta-2,3,5,6-Tetrachloro-1,4-cyclohexanediol. beta-2,3,4,5,6-Pentachlorocyclohexanol + H2O <=> beta-2,3,5,6-Tetrachloro-1,4-cyclohexanediol + Hydrochloric acid (R07670, EC 3.8.1.5). Catalysed by haloalkane dehalogenase: A0128_21290.
- Benzamide <=> Benzoate. Benzamide + H2O <=> Benzoate + Ammonia (R05590, EC 3.5.1.4). Catalysed by amidase: A0128_14215.
- 3,24-Dioxocholest-4-en-26-oyl-CoA <=> 3-Oxochol-4-en-24-oyl-CoA. 3,24-Dioxocholest-4-en-26-oyl-CoA + CoA <=> 3-Oxochol-4-en-24-oyl-CoA + Propanoyl-CoA (R13467, EC 2.3.1.16). Catalysed by acetyl-CoA acyltransferase: A0128_01130, A0128_12005.
- 3,22-Dioxochol-4-en-24-oyl-CoA <=> 3-Oxopregnene-20-carboxyl-CoA. 3,22-Dioxochol-4-en-24-oyl-CoA + CoA <=> 3-Oxopregnene-20-carboxyl-CoA + Acetyl-CoA (R13471, EC 2.3.1.16). Catalysed by acetyl-CoA acyltransferase: A0128_01130, A0128_12005.
- 3-[(3aS,4S,5R,7aS)-5-Hydroxy-7a-methyl-1-oxooctahydro-1H-inden-4-yl]-3-oxopropanoyl-CoA <=> (3aS,4S,5R,7aS)-5-Hydroxy-7a-methyl-1-oxooctahydro-1H-indene-4-carboxyl-CoA + Acetyl-CoA. 3-[(3aS,4S,5R,7aS)-5-Hydroxy-7a-methyl-1-oxooctahydro-1H-inden-4-yl]-3-oxopropanoyl-CoA + CoA <=> (3aS,4S,5R,7aS)-5-Hydroxy-7a-methyl-1-oxooctahydro-1H-indene-4-carboxyl-CoA + Acetyl-CoA (R13479, EC 2.3.1.16). Catalysed by acetyl-CoA acyltransferase: A0128_01130, A0128_12005.
- 9-Carboxy-6-methyl-3,7-dioxononanoyl-CoA <=> 7-Carboxy-4-methyl-5-oxoheptanoyl-CoA. 9-Carboxy-6-methyl-3,7-dioxononanoyl-CoA + CoA <=> 7-Carboxy-4-methyl-5-oxoheptanoyl-CoA + Acetyl-CoA (R13483, EC 2.3.1.16). Catalysed by acetyl-CoA acyltransferase: A0128_01130, A0128_12005.

This pathway is Microbial metabolism in diverse environments - Leptospira tipperaryensis.
KEGG pathway laj01120
Class: Pathway map

[Modules complete in this genome]
- Pentose phosphate pathway, non-oxidative phase, fructose-6P => ribose-5P (M00007)

[Related pathways]
- Glycolysis / Gluconeogenesis; Citrate cycle (TCA cycle); Pentose phosphate pathway; Fructose and mannose metabolism; Ascorbate and aldarate metabolism; Purine metabolism; Glycine, serine and threonine metabolism; Lysine biosynthesis; Lysine degradation; Tyrosine metabolism; Phenylalanine metabolism; Chlorocyclohexane and chlorobenzene degradation; Benzoate degradation; Inositol phosphate metabolism; Pyruvate metabolism; Dioxin degradation; Xylene degradation; Chloroalkane and chloroalkene degradation; Naphthalene degradation; Aminobenzoate degradation; Glyoxylate and dicarboxylate metabolism; Styrene degradation; Methane metabolism; Carbon fixation by Calvin cycle; Other carbon fixation pathways; Vitamin B6 metabolism; Nicotinate and nicotinamide metabolism; Limonene degradation; Pinene, camphor and geraniol degradation; Nitrogen metabolism; Sulfur metabolism; Caprolactam degradation
